Path2Models BMID000000141677: Lipopolysaccharide biosynthesis
Organism: Azotobacter vinelandii (strain DJ / ATCC BAA-1303)
18 reactions and 26 genes.
The model assigns no subsystems; reactions are grouped by the KEGG pathway of their KEGG reaction, so a group may be only a fragment of its pathway. Arrows are two-way because the pipeline did not curate directions.

1. D-glycero-beta-D-manno-heptose-7-phosphate aldose-ketose-isomerase, EC 5.3.1.28
   sedoheptulose 7-phosphate(2-) <-> D-glycero-beta-D-manno-heptose 7-phosphate  (intracellular)
   Genes: Avin_13120

2. ATP:D-glycero-beta-D-manno-heptose 7-phosphate 1-phosphotransferase, EC 2.7.1.167
   H(+) + D-glycero-beta-D-manno-heptose 1,7-bisphosphate + ADP <-> D-glycero-beta-D-manno-heptose 7-phosphate + ATP  (intracellular)
   Genes: Avin_44680

3. D-glycero-beta-D-manno-heptose 1,7-bisphosphate 7-phosphohydrolase, EC 3.1.3.82
   D-glycero-beta-D-manno-heptose 1,7-bisphosphate + H2O <-> D-glycero-beta-D-manno-heptose 1-phosphate + phosphate  (intracellular)
   Genes: Avin_00090

4. ATP:D-glycero-beta-D-manno-heptose 1-phosphate adenylyltransferase, EC 2.7.7.70
   H(+) + D-glycero-beta-D-manno-heptose 1-phosphate + ATP <-> diphosphate(3-) + ADP-D-glycero-D-manno-heptose(2-)  (intracellular)
   Genes: Avin_44680 or MetaCyc_GJ0M_4469_MONOMER

5. CTP:3-deoxy-D-manno-octulosonate cytidylyltransferase, EC 2.7.7.38
   H(+) + diphosphate(3-) + CMP-3-deoxy-D-manno-octulosonate <-> CTP(3-) + 3-deoxy-D-manno-octulosonate  (intracellular)
   Genes: Avin_14780 or MetaCyc_GJ0M_1479_MONOMER

6. 3-Deoxy-D-manno-octulosonate-8-phosphate 8-phosphohydrolase, EC 3.1.3.45
   phosphate + 3-deoxy-D-manno-octulosonate <-> 8-phosphonato-3-deoxy-D-manno-oct-2-ulosonate(3-) + H2O  (intracellular)
   Genes: Avin_12830 or MetaCyc_GJ0M_1282_MONOMER

7. phosphoenolpyruvate:D-arabinose-5-phosphate C-(1-carboxyvinyl)transferase (phosphate-hydrolysing, 2-carboxy-2-oxoethyl-forming), EC 2.5.1.55, 4.1.2.16
   D-arabinose 5-phosphate + H2O + phosphoenolpyruvate <-> 8-phosphonato-3-deoxy-D-manno-oct-2-ulosonate(3-) + phosphate  (intracellular)
   Genes: Avin_24680 or Avin_38800 or MetaCyc_GJ0M_2469_MONOMER or MetaCyc_GJ0M_3885_MONOMER

8. R05146, EC 2.3.1.-
   (KDO)2-(lauroyl)-lipid IVA + holo-[acyl-carrier protein] <-> a dodecanoyl-[acp] + (KDO)2-lipid IVA  (intracellular)
   Genes: Avin_35100 or MetaCyc_GJ0M_3515_MONOMER

9. CMP-3-deoxy-D-manno-oct-2-ulosonate:(KDO)-lipid IVA 3-deoxy-D-manno-oct-2-ulosonate transferase, EC 2.4.99.13
   H(+) + CMP + (KDO)2-lipid IVA <-> (KDO)-lipid IVA + CMP-3-deoxy-D-manno-octulosonate  (intracellular)
   Genes: Avin_44610 or MetaCyc_GJ0M_4462_MONOMER

10. CMP-3-deoxy-D-manno-oct-2-ulosonate:lipid IVA 3-deoxy-D-manno-oct-2-ulosonate transferase, EC 2.4.99.12
   H(+) + (KDO)-lipid IVA + CMP <-> lipid IVA(4-) + CMP-3-deoxy-D-manno-octulosonate  (intracellular)
   Genes: Avin_44610 or MetaCyc_GJ0M_4462_MONOMER

11. ATP:2,3,2',3'-tetrakis(3-hydroxytetradecanoyl)-D-glucosaminyl-beta-D-1,6-glucosaminyl-alpha-phosphate 4-O'-phosphotransferase, EC 2.7.1.130
   H(+) + lipid IVA(4-) + ADP <-> lipid A disaccharide + ATP  (intracellular)
   Genes: Avin_14760 or MetaCyc_GJ0M_1477_MONOMER

12. UDP-2,3-bis(3-hydroxytetradecanoyl)glucosamine:2,3-bis-(3-hydroxytetradecanoyl)-alpha-D-glucosaminyl-1-phosphate 2,3-bis(3-hydroxytetradecanoyl)-glucosaminyltransferase, EC 2.4.1.182
   H(+) + lipid A disaccharide + UDP <-> UDP-2,3-bis(3-hydroxytetradecanoyl)-D-glucosamine(2-) + lipid X(2-)  (intracellular)
   Genes: Avin_38860 or MetaCyc_GJ0M_3891_MONOMER

13. UDP-2,3-bis[(3R)-3-hydroxymyristoyl]-alpha-D-glucosamine 2,3-bis[(3R)-3-hydroxymyristoyl]-beta-D-glucosaminyl 1-phosphate phosphohydrolase, EC 3.6.1.54
   2 H(+) + lipid X(2-) + UMP(2-) <-> UDP-2,3-bis(3-hydroxytetradecanoyl)-D-glucosamine(2-) + H2O  (intracellular)
   Genes: Avin_23500 or MetaCyc_GJ0M_2349_MONOMER

14. (3R)-3-hydroxymyristoyl-[acyl-carrier protein]:UDP-3-O-[(3R)-3-hydroxymyristoyl]-alpha-D-glucosamine N-acetyltransferase, EC 2.3.1.191
   UDP-2,3-bis(3-hydroxytetradecanoyl)-D-glucosamine(2-) + holo-[acyl-carrier protein] <-> (3R)-3-Hydroxytetradecanoyl-[acyl-carrier protein] + UDP-3-O-[(3R)-3-hydroxytetradecanoyl]-D-glucosamine(1-)  (intracellular)
   Genes: Avin_38890

15. (R)-3-Hydroxytetradecanoly-[acyl-carrier-protein]:UDP-N-acetyl-glucosamine 3-O-(3-hydroxytetradecanoyl)transferase, EC 2.3.1.129
   UDP-3-O-[(3R)-3-hydroxytetradecanoyl]-N-acetyl-alpha-D-glucosamine + holo-[acyl-carrier protein] <-> (3R)-3-Hydroxytetradecanoyl-[acyl-carrier protein] + UDP-N-acetyl-alpha-D-glucosamine(2-)  (intracellular)
   Genes: Avin_38870

16. UDP-3-O-[(3R)-3-hydroxymyristoyl]-N-acetylglucosamine amidohydrolase, EC 3.5.1.108
   H2O + UDP-3-O-[(3R)-3-hydroxytetradecanoyl]-N-acetyl-alpha-D-glucosamine <-> UDP-3-O-[(3R)-3-hydroxytetradecanoyl]-D-glucosamine(1-) + acetate  (intracellular)
   Genes: Avin_13320 or MetaCyc_GJ0M_1332_MONOMER

17. D-glycero-alpha-D-manno-heptose 1,7-bisphosphate 7-phosphohydrolase, EC 3.1.3.83
   H2O + D-glycero-alpha-D-manno-heptose 1,7-bisphosphate <-> D-glycero-alpha-D-manno-heptose 1-phosphate + phosphate  (intracellular)
   Genes: Avin_00090

18. D-glycero-alpha-D-manno-heptose 7-phosphate aldose-ketose-isomerase, EC 5.3.1.28
   sedoheptulose 7-phosphate(2-) <-> D-glycero-alpha-D-manno-heptose 7-phosphate  (intracellular)
   Genes: Avin_13120

Genes: Avin_14780, MetaCyc_GJ0M_1479_MONOMER, Avin_12830, MetaCyc_GJ0M_1282_MONOMER, Avin_14760, MetaCyc_GJ0M_1477_MONOMER, Avin_38860, MetaCyc_GJ0M_3891_MONOMER, Avin_13120, Avin_00090, Avin_44680, MetaCyc_GJ0M_4469_MONOMER, Avin_35100, MetaCyc_GJ0M_3515_MONOMER, Avin_44610, MetaCyc_GJ0M_4462_MONOMER, Avin_23500, MetaCyc_GJ0M_2349_MONOMER, Avin_24680, Avin_38800, MetaCyc_GJ0M_2469_MONOMER, MetaCyc_GJ0M_3885_MONOMER, Avin_38890, Avin_13320, MetaCyc_GJ0M_1332_MONOMER, Avin_38870